One subsystem of NFructModel (HelgeMonsson/MasterThesis), a genome-scale metabolic model of Escherichia coli str. K-12 substr. MG1655: 23 reactions and 36 genes.
The model file names no subsystems; reactions are grouped by the subsystem or pathway that their identifiers have in BiGG, VMH, KEGG or MetaCyc, so a group may be only a fragment of its pathway.

- D-Glycerate 2-phosphate <-> H2O + Phosphoenolpyruvate in the cytosol. Enolase (EC 4.2.1.11), encoded by eno [b2779].
- ADP + H+ + Phosphoenolpyruvate -> ATP + Pyruvate in the cytosol. Pyruvate kinase (EC 2.7.1.40), encoded by pykA [b1854] or pykF [b1676].
- CoA + NAD+ + Pyruvate -> Acetyl-CoA + CO2 + NADH in the cytosol. Pyruvate dehydrogenase (EC 1.2.1, 1.2.1.51, 1.2.4.1), encoded by aceF [b0115] and lpd [b0116] and aceE [b0114].
- ATP + H2O + Pyruvate -> AMP + 2 H+ + Phosphoenolpyruvate + Phosphate in the cytosol. Phosphoenolpyruvate synthase (EC 2.7.9.2), encoded by ppsA [b1702].
- D-Glucose 1-phosphate + H2O -> D-Glucose + Phosphate in the periplasm. Glucose-1-phosphatase (EC 3.1.3.10), encoded by agp [b1002] or phoA [b0383].
- D-Glycerate 2-phosphate <-> 3-Phospho-D-glycerate in the cytosol. Phosphoglycerate mutase (EC 5.4.2.1, 5.4.2.11, 5.4.2.12), encoded by gpmA [b0755] or gpmM [b3612].
- 3-Phospho-D-glycerate + ATP <-> 3-Phospho-D-glyceroyl phosphate + ADP in the cytosol. Phosphoglycerate kinase (EC 2.7.2.3), encoded by pgk [b2926].
- Glyceraldehyde 3-phosphate + NAD+ + Phosphate <-> 3-Phospho-D-glyceroyl phosphate + H+ + NADH in the cytosol. Glyceraldehyde-3-phosphate dehydrogenase (EC 1.2.1.12, 1.2.1.59), encoded by gapA [b1779].
- D-Fructose 6-phosphate <-> Dihydroxyacetone + Glyceraldehyde 3-phosphate in the cytosol. Fructose 6-phosphate aldolase (EC 4.1.2), encoded by fsaA [b0825] or fsaB [b3946].
- D-Fructose 1,6-bisphosphate <-> Dihydroxyacetone phosphate + Glyceraldehyde 3-phosphate in the cytosol. Fructose-bisphosphate aldolase (EC 4.1.2.13), encoded by fbaA [b2925] or fbaB [b2097].
- Dihydroxyacetone phosphate <-> Glyceraldehyde 3-phosphate in the cytosol. Triose-phosphate isomerase (EC 5.3.1.1), encoded by tpiA [b3919].
- D-Fructose 1,6-bisphosphate + H2O -> D-Fructose 6-phosphate + Phosphate in the cytosol. Fructose-bisphosphatase (EC 3.1.3.11), encoded by fbp [b4232] or glpX [b3925] or yggF [b2930] or yidA [b3697].
- ATP + D-Fructose 6-phosphate -> ADP + D-Fructose 1,6-bisphosphate + H+ in the cytosol. Phosphofructokinase (EC 2.7.1.11), encoded by pfkA [b3916] or pfkB [b1723].
- D-Glucose 6-phosphate <-> D-Fructose 6-phosphate in the cytosol. Glucose-6-phosphate isomerase (EC 5.3.1.9), encoded by pgi [b4025].
- D-Glucose 1-phosphate + H2O -> D-Glucose + Phosphate in the cytosol. Glucose-1-phosphatase (EC 3.1.3.10), encoded by hxpA [b2293] or yihX [b3885] or yidA [b3697].
- ATP + D-Glucose -> ADP + D-Glucose 6-phosphate + H+ in the cytosol. Hexokinase (D-glucose:ATP) (EC 2.7.1.1, 2.7.1.2), encoded by glk [b2388].
- D-Glucose 6-phosphate + H2O -> D-Glucose + Phosphate in the cytosol. Glucose-6-phosphate phosphatase (EC 3.1.3.58, 3.1.3.9), encoded by ybiV [b0822] or yigL [b3826] or hxpA [b2293].
- Glycogen -> Branching glycogen in the cytosol. 1,4-alpha-glucan branching enzyme (glycogen -> bglycogen) (EC 2.4.1.18), encoded by glgB [b3432].
- Branching glycogen + Phosphate -> D-Glucose 1-phosphate in the cytosol. Glycogen phosphorylase (EC 2.4.1.1), encoded by malP [b3417] or glgP [b3428].
- ATP + D-Glucose 1-phosphate + H+ -> ADPglucose + Diphosphate in the cytosol. Glucose-1-phosphate adenylyltransferase (EC 2.7.7.27), encoded by glgC [b3430].
- ADPglucose -> ADP + Glycogen + H+ in the cytosol. Glycogen synthase (ADPGlc) (EC 2.4.1.21), encoded by glgA [b3429].
- Glycogen + Phosphate -> D-Glucose 1-phosphate in the cytosol. Glycogen phosphorylase, encoded by glgP [b3428] or malP [b3417].
- Branching glycogen -> Glycogen in the cytosol. Glycogen debranching enzyme (bglycogen -> glycogen) (EC 2.4.1.18), encoded by glgX [b3431].

Subsystem: Glycolysis / Gluconeogenesis